cglutamicum_growth_product_cost (HamedRst/GEM-engine): G cgb00670
Organism: Corynebacterium glutamicum ATCC 13032
16 reactions and 14 genes.

- ATP + Acetate <=> ADP + Acetyl phosphate in the cytosol. Acetate kinase (EC 2.7.2.15, 2.7.2.1), encoded by lcl_NC_006958_1_prot_WP_003853648_1_2634 or lcl_NC_006958_1_prot_WP_003862874_1_2627.
- Folate + NADPH + H+ => 7,8-Dihydrofolate + NADP+ in the cytosol. Folate reductase (EC 1.5.1.3), encoded by lcl_NC_006958_1_prot_WP_011013924_1_819.
- 7,8-Dihydrofolate + H+ + NADPH <=> 5,6,7,8-Tetrahydrofolate + NADP+ in the cytosol. Dihydrofolate reductase (EC 1.5.1.3), encoded by lcl_NC_006958_1_prot_WP_011013924_1_819.
- 10-Formyltetrahydrofolate + 5-Amino-1-(5-Phospho-D-ribosyl)imidazole-4-carboxamide <=> 5-Formamido-1-(5-phospho-D-ribosyl)imidazole-4-carboxamide + 5,6,7,8-Tetrahydrofolate in the cytosol. Phosphoribosylaminoimidazolecarboxamide formyltransferase (EC 2.1.2.3), encoded by lcl_NC_006958_1_prot_WP_011013935_1_837.
- H2O + IMP <=> 5-Formamido-1-(5-phospho-D-ribosyl)imidazole-4-carboxamide in the cytosol. IMP cyclohydrolase (EC 2.1.2.3, 3.5.4.10), encoded by lcl_NC_006958_1_prot_WP_011013935_1_837.
- 5,6,7,8-Tetrahydrofolate + L-Serine <=> 5,10-Methylenetetrahydrofolate + Glycine + H2O in the cytosol. Glycine hydroxymethyltransferase, reversible (EC 2.1.2.1), encoded by lcl_NC_006958_1_prot_WP_003856790_1_966.
- 5,10-Methylenetetrahydrofolate + NADP+ <=> 5,10-Methenyltetrahydrofolate + NADPH in the cytosol. Methylenetetrahydrofolate dehydrogenase (NADP) (EC 1.5.1.5), encoded by lcl_NC_006958_1_prot_WP_003860764_1_626.
- H2O + 5,10-Methenyltetrahydrofolate <=> H+ + 10-Formyltetrahydrofolate in the cytosol. Methenyltetrahydrofolate cyclohydrolase (EC 1.5.1.15, 3.5.4.9), encoded by lcl_NC_006958_1_prot_WP_003860764_1_626.
- H2O + 10-Formyltetrahydrofolate => H+ + 5,6,7,8-Tetrahydrofolate + Formate in the cytosol. Formyltetrahydrofolate deformylase (EC 3.5.1.10), encoded by lcl_NC_006958_1_prot_WP_011013616_1_373.
- ATP + Formate + N1-(5-Phospho-D-ribosyl)glycinamide => N2-Formyl-N1-(5-phospho-D-ribosyl)glycinamide + Phosphate + H+ + ADP in the cytosol. GAR transformylase-T (EC 2.1.2.-), encoded by lcl_NC_006958_1_prot_WP_003853648_1_2634.
- 5,10-Methylenetetrahydrofolate + NAD+ => NADH + 5,10-Methenyltetrahydrofolate in the cytosol. Methylenetetrahydrofolate dehydrogenase  NAD (EC 1.5.1.15), encoded by lcl_NC_006958_1_prot_WP_003860764_1_626 or lcl_NC_006958_1_prot_WP_011013562_1_317.
- NADH + 5,10-Methylenetetrahydrofolate + 2 H+ => 5-Methyltetrahydrofolate + NAD+ in the cytosol. 5,10-methylenetetrahydrofolate reductase (NADH) (EC 1.5.1.20), encoded by lcl_NC_006958_1_prot_WP_011014930_1_2064.
- 5-Methyltetrahydrofolate + L-Homocysteine => H+ + 5,6,7,8-Tetrahydrofolate + L-Methionine in the cytosol. Methionine synthase (EC 2.1.1.13), encoded by lcl_NC_006958_1_prot_WP_003856473_1_2021 or lcl_NC_006958_1_prot_WP_011014411_1_1466.
- NADH + 5,10-Methylenetetrahydrofolate + 2 H+ => 5-Methyltetrahydrofolate + NAD+ in the cytosol. 5,10-methylenetetrahydrofolate reductase (NADH) (EC 1.5.1.20), encoded by lcl_NC_006958_1_prot_WP_011014930_1_2064.
- 2 H+ + 5,10-Methylenetetrahydrofolate + NADPH => NADP+ + 5-Methyltetrahydrofolate in the cytosol. 5 10 methylenetetrahydrofolatereductase  NADPH (EC 1.5.1.20), encoded by lcl_NC_006958_1_prot_WP_011014930_1_2064.
- DUMP + 5,10-Methylenetetrahydrofolate => 7,8-Dihydrofolate + DTMP in the cytosol. Thymidylate synthase (EC 2.1.1.45), encoded by lcl_NC_006958_1_prot_WP_003862391_1_820 or lcl_NC_006958_1_prot_WP_011014793_1_1870 or lcl_NC_006958_1_prot_WP_011015590_1_2913.

Genes: lcl_NC_006958_1_prot_WP_003853648_1_2634, lcl_NC_006958_1_prot_WP_003862874_1_2627, lcl_NC_006958_1_prot_WP_011013935_1_837, lcl_NC_006958_1_prot_WP_011013924_1_819, lcl_NC_006958_1_prot_WP_011013616_1_373, lcl_NC_006958_1_prot_WP_003856790_1_966, lcl_NC_006958_1_prot_WP_003856473_1_2021, lcl_NC_006958_1_prot_WP_011014411_1_1466, lcl_NC_006958_1_prot_WP_003860764_1_626, lcl_NC_006958_1_prot_WP_011013562_1_317, lcl_NC_006958_1_prot_WP_011014930_1_2064, lcl_NC_006958_1_prot_WP_003862391_1_820, lcl_NC_006958_1_prot_WP_011014793_1_1870, lcl_NC_006958_1_prot_WP_011015590_1_2913